Organism: Pseudomonas aeruginosa
Category: Metabolite Pathway / Metabolic
Propagated by homology from SMP0001779

Reactions and transport:
1. Dihydroxyacetone phosphate + Hydrogen Ion + NADPH => NADP + Glycerol 3-phosphate; catalyst: glycerol-3-phosphate dehydrogenase (aerobic); EC 1.1.1.94
2. Lauroyl-CoA + Glycerol 3-phosphate => Coenzyme A + LPA(12:0/0:0); catalyst: Glycerol-3-phosphate acyltransferase (plsB)
3. Decanoyl-CoA + LPA(12:0/0:0) => Coenzyme A + PA(12:0/10:0)
4. Cytidine triphosphate + Hydrogen Ion + PA(12:0/10:0) => CDP-DG(12:0/10:0) + Pyrophosphate
5. CDP-DG(12:0/10:0) + Glycerol 3-phosphate => Cytidine monophosphate + Hydrogen Ion + PGP(12:0/10:0); EC 2.7.8.5
6. Water + PGP(12:0/10:0) => PG(12:0/10:0) + Phosphate; catalyst: phosphatidylglycerophosphatase
7. 2 PG(12:0/10:0) => Glycerol + CL(12:0/10:0/12:0/10:0); catalyst: cardiolipin synthase (clsA); EC 2.7.8.-
8. L-Serine + CDP-DG(12:0/10:0) => Cytidine monophosphate + Hydrogen Ion + PS(12:0/10:0)
9. Hydrogen Ion + PS(12:0/10:0) => Carbon dioxide + PE(12:0/10:0); catalyst: Phosphatidylserine decarboxylase proenzyme (psd)
10. PG(12:0/10:0) + PE(12:0/10:0) => Ethanolamine + CL(12:0/10:0/12:0/10:0)
11. acyl-[acp] + LPA(12:0/0:0) => a holo-[acyl-carrier protein] + PA(12:0/10:0); EC 2.3.1.51
12. acyl-[acp] + Glycerol 3-phosphate => a holo-[acyl-carrier protein] + LPA(12:0/0:0); catalyst: Glycerol-3-phosphate acyltransferase (plsB); EC 2.3.1.15

Linked pathways:
Glycolysis and Pyruvate Dehydrogenase (SMP0000807) via Dihydroxyacetone phosphate

Proteins:
Cardiolipin synthase A (clsA, B7V5T6); acyl-[acp]; Phosphatidylserine decarboxylase proenzyme (psd, A6VD70); Glycerol-3-phosphate acyltransferase (plsB, B7V2U0)

Metabolites:
CDP-DG(12:0/10:0); CL(12:0/10:0/12:0/10:0); Carbon dioxide; Coenzyme A; Cytidine monophosphate; Cytidine triphosphate; Decanoyl-CoA; Dihydroxyacetone phosphate; Ethanolamine; Glycerol; Glycerol 3-phosphate; Hydrogen Ion; L-Serine; LPA(12:0/0:0); Lauroyl-CoA; NADP; NADPH; PA(12:0/10:0); PE(12:0/10:0); PG(12:0/10:0); PGP(12:0/10:0); PS(12:0/10:0); Phosphate; Pyrophosphate; Water; a holo-[acyl-carrier protein]

Description:
Phospholipids are membrane components in P. aeruginosa. All phospholipids contain sn-glycerol-3-phosphate esterified with fatty acids at the sn-1 and sn-2 positions. The reaction starts from a glycerone phosphate (dihydroxyacetone phosphate) produced in glycolysis. The glycerone phosphate is transformed into an sn-glycerol 3-phosphate (glycerol 3 phosphate) by NADPH-driven glycerol-3-phosphate dehydrogenase. sn-Glycerol 3-phosphate is transformed to a 1-acyl-sn-glycerol 3-phosphate (lysophosphatidic acid). This can be achieved by an sn-glycerol-3-phosphate acyltransferase that interacts either with a long-chain acyl-CoA or with an acyl-[acp]. The 1-acyl-sn-glycerol 3-phosphate is transformed into a 1,2-diacyl-sn-glycerol 3-phosphate (phosphatidic acid) through a 1-acylglycerol-3-phosphate O-acyltransferase. This compound is then converted into a CPD-diacylglycerol through a CTP phosphatidate cytididyltransferase. CPD-diacylglycerol can be transformed either into an L-1-phosphatidylserine or an L-1-phosphatidylglycerol-phosphate through a phosphatidylserine synthase or a phosphatidylglycerophosphate synthase, respectively. The L-1-phosphatidylserine transforms into L-1-phosphatidylethanolamine through a phosphatidylserine decarboxylase. On the other hand, L-1-phosphatidylglycerol-phosphate gets transformed into an L-1-phosphatidyl-glycerol through a phosphatidylglycerophosphatase. These 2 products combine to produce a cardiolipin and an ethanolamine. The L-1 phosphatidyl-glycerol can also interact with cardiolipin synthase resulting in a glycerol and a cardiolipin.

References:
PMID 17038190, PMID 28767643, PMID 8654980, PMID 10984043, PMID 19047519

Pathway: Phospholipid Biosynthesis CL(12:0/10:0/12:0/10:0) (SMP0122061, PW123369)